871324.0 (lanl/friendlyNets): Streptomycin biosynthesis
Organism: Bacteroides stercorirosoris
6 reactions and 10 genes.
The model file names no subsystems; reactions are grouped by the subsystem or pathway that their identifiers have in BiGG, VMH, KEGG or MetaCyc, so a group may be only a fragment of its pathway.

1. dTTP:alpha-D-glucose-1-phosphate thymidylyltransferase, EC 2.7.7.24
   Glucose-1-phosphate + TTP => PPi + dTDPglucose  (cytosol)
   Genes: WP_025832146.1

2. dTDPglucose 4,6-hydro-lyase, EC 4.2.1.46
   dTDPglucose => H2O + dTDP-4-oxo-6-deoxy-D-glucose  (cytosol)
   Genes: WP_025832148.1

3. dTDP-4-dehydro-6-deoxy-D-glucose 3,5-epimerase, EC 5.1.3.13
   dTDP-4-oxo-6-deoxy-D-glucose <=> dTDP-4-oxo-L-rhamnose  (cytosol)
   Genes: WP_259322280.1 or WP_117987923.1 or WP_117986878.1 or WP_117987261.1

4. dTDP-6-deoxy-L-mannose:NADP+ 4-oxidoreductase, EC 1.1.1.133
   dTDP-rhamnose + NADP <=> NADPH + H+ + dTDP-4-oxo-L-rhamnose  (cytosol)
   Genes: WP_117986389.1 or WP_117986834.1

5. 1D-myo-inositol-3-phosphate lyase (isomerizing), EC 5.5.1.4
   D-glucose-6-phosphate <=> Inositol 3-phosphate  (cytosol)
   Genes: WP_025835033.1

6. 1D-myo-Inositol 3-phosphate phosphohydrolase, EC 3.1.3.25
   Inositol 3-phosphate + H2O => Phosphate + L-Inositol  (cytosol)
   Genes: WP_117986735.1

Genes: WP_259322280.1, WP_117987923.1, WP_117986878.1, WP_117987261.1, WP_025832148.1, WP_025832146.1, WP_117986735.1, WP_025835033.1, WP_117986389.1, WP_117986834.1